# Carbon metabolism - Bradyrhizobium pachyrhizi
KEGG pathway bpah01200
Organism: Bradyrhizobium pachyrhizi (Prokaryotes > Bacteria > Alphaproteobacteria > Bradyrhizobium)
Genes are placed on KEGG's reference pathway by orthology. The organism may not use every step.
Class: Pathway map

Carbon metabolism is the most basic aspect of life. This map presents an overall view of central carbon metabolism, where the number of carbons is shown for each compound denoted by a circle, excluding a cofactor (CoA, CoM, THF, or THMPT) that is replaced by an asterisk. The map contains carbon utilization pathways of glycolysis (map00010), pentose phosphate pathway (map00030), and citrate cycle (map00020), and six known carbon fixation pathways (map00710 and map00720) as well as some pathways of methane metabolism (map00680). The six carbon fixation pathways are: (1) reductive pentose phosphate cycle (Calvin cycle) in plants and cyanobacteria that perform oxygenic photosynthesis, (2) reductive citrate cycle in photosynthetic green sulfur bacteria and some chemolithoautotrophs, (3) 3-hydroxypropionate bi-cycle in photosynthetic green nonsulfur bacteria, two variants of 4-hydroxybutyrate pathways in Crenarchaeota called (4) hydroxypropionate-hydroxybutyrate cycle and (5) dicarboxylate-hydroxybutyrate cycle, and (6) reductive acetyl-CoA pathway in methanogenic bacteria.

[Reductive pentose phosphate cycle (Calvin cycle) (module M00165, complete in this genome)]
(1) CO2 + D-Ribulose 1,5-bisphosphate => 3-Phospho-D-glycerate. D-Ribulose 1,5-bisphosphate + CO2 + H2O <=> 2 3-Phospho-D-glycerate (R00024, EC 4.1.1.39). Catalysed by ribulose-bisphosphate carboxylase large chain: QA639_16800; ribulose-bisphosphate carboxylase small chain: QA639_16805.
(2) 3-Phospho-D-glycerate <=> 3-Phospho-D-glyceroyl phosphate. ATP + 3-Phospho-D-glycerate <=> ADP + 3-Phospho-D-glyceroyl phosphate (R01512, EC 2.7.2.3). Catalysed by phosphoglycerate kinase: QA639_36860.
(3) 3-Phospho-D-glyceroyl phosphate <=> D-Glyceraldehyde 3-phosphate. D-Glyceraldehyde 3-phosphate + Orthophosphate + NAD+ <=> 3-Phospho-D-glyceroyl phosphate + NADH + H+ (R01061, EC 1.2.1.12). Catalysed by glyceraldehyde 3-phosphate dehydrogenase (phosphorylating): gap (QA639_36855).
(4) D-Glyceraldehyde 3-phosphate <=> Glycerone phosphate (R01015, EC 5.3.1.1). Catalysed by triosephosphate isomerase (TIM): tpiA (QA639_23625).
(5) D-Glyceraldehyde 3-phosphate + Glycerone phosphate <=> D-Fructose 1,6-bisphosphate. D-Fructose 1,6-bisphosphate <=> Glycerone phosphate + D-Glyceraldehyde 3-phosphate (R01068, EC 4.1.2.13). Catalysed by fructose 1,6-bisphosphate aldolase/phosphatase: QA639_13975; fructose-bisphosphate aldolase, class I: QA639_36870; fructose-bisphosphate aldolase, class II: fba (QA639_16795), fba (QA639_36865).
(6) D-Fructose 1,6-bisphosphate => D-Fructose 6-phosphate. D-Fructose 1,6-bisphosphate + H2O <=> D-Fructose 6-phosphate + Orthophosphate (R00762, EC 3.1.3.11). Catalysed by fructose 1,6-bisphosphate aldolase/phosphatase: QA639_13975; fructose-1,6-bisphosphatase I: QA639_16780; fructose-1,6-bisphosphatase II / sedoheptulose-1,7-bisphosphatase: glpX (QA639_20760).
(7) D-Fructose 6-phosphate + D-Glyceraldehyde 3-phosphate <=> D-Erythrose 4-phosphate + D-Xylulose 5-phosphate (R01067, EC 2.2.1.1). Catalysed by transketolase: tkt (QA639_16790), QA639_35385, QA639_35390, tkt (QA639_36850).
(8) D-Erythrose 4-phosphate + Glycerone phosphate => Sedoheptulose 1,7-bisphosphate. Sedoheptulose 1,7-bisphosphate <=> Glycerone phosphate + D-Erythrose 4-phosphate (R01829, EC 4.1.2.13). Catalysed by fructose-bisphosphate aldolase, class I: QA639_36870; fructose-bisphosphate aldolase, class II: fba.
(9) From the product of step 7: D-Erythrose 4-phosphate + D-Fructose 6-phosphate <=> Sedoheptulose 7-phosphate + D-Glyceraldehyde 3-phosphate. Sedoheptulose 7-phosphate + D-Glyceraldehyde 3-phosphate <=> D-Erythrose 4-phosphate + D-Fructose 6-phosphate (R08575, EC 2.2.1.2). Catalysed by transaldolase / glucose-6-phosphate isomerase: QA639_32070.
(10) From the product of step 8: Sedoheptulose 1,7-bisphosphate => Sedoheptulose 7-phosphate. Sedoheptulose 1,7-bisphosphate + H2O <=> Sedoheptulose 7-phosphate + Orthophosphate (R01845, EC 3.1.3.11, 3.1.3.37). Catalysed by fructose-1,6-bisphosphatase II / sedoheptulose-1,7-bisphosphatase: glpX.
(11) Sedoheptulose 7-phosphate + D-Glyceraldehyde 3-phosphate <=> D-Ribose 5-phosphate + D-Xylulose 5-phosphate (R01641, EC 2.2.1.1). Catalysed by transketolase: tkt, QA639_35385, QA639_35390.
(12) D-Ribose 5-phosphate <=> D-Ribulose 5-phosphate (R01056, EC 5.3.1.6). Catalysed by ribose 5-phosphate isomerase A: rpiA (QA639_18165).
(13) From the product of step 11: D-Xylulose 5-phosphate <=> D-Ribulose 5-phosphate. D-Ribulose 5-phosphate <=> D-Xylulose 5-phosphate (R01529, EC 5.1.3.1). Catalysed by ribulose-phosphate 3-epimerase: rpe (QA639_27705).
(14) D-Ribulose 5-phosphate => D-Ribulose 1,5-bisphosphate. ATP + D-Ribulose 5-phosphate <=> ADP + D-Ribulose 1,5-bisphosphate (R01523, EC 2.7.1.19). Catalysed by phosphoribulokinase: QA639_16785.

[Pentose phosphate pathway (Pentose phosphate cycle) (module M00004, complete in this genome)]
(1) beta-D-Glucose 6-phosphate => D-Glucono-1,5-lactone 6-phosphate. beta-D-Glucose 6-phosphate + NADP+ <=> D-Glucono-1,5-lactone 6-phosphate + NADPH + H+ (R02736, EC 1.1.1.363, 1.1.1.49). Catalysed by glucose-6-phosphate 1-dehydrogenase: zwf (QA639_13255), zwf (QA639_32080). Alternatively: beta-D-Glucose 6-phosphate + NAD+ <=> D-Glucono-1,5-lactone 6-phosphate + NADH + H+ (R10907, EC 1.1.1.363). Catalysed by glucose-6-phosphate 1-dehydrogenase: zwf.
(2) D-Glucono-1,5-lactone 6-phosphate => 6-Phospho-D-gluconate. D-Glucono-1,5-lactone 6-phosphate + H2O <=> 6-Phospho-D-gluconate (R02035, EC 3.1.1.31). Catalysed by 6-phosphogluconolactonase: pgl (QA639_32085).
(3) 6-Phospho-D-gluconate => D-Ribulose 5-phosphate. 6-Phospho-D-gluconate + NADP+ <=> D-Ribulose 5-phosphate + CO2 + NADPH + H+ (R01528, EC 1.1.1.44). Catalysed by 6-phosphogluconate dehydrogenase: gnd (QA639_32075). Alternatively: 6-Phospho-D-gluconate + NAD+ <=> D-Ribulose 5-phosphate + CO2 + NADH + H+ (R10221, EC 1.1.1.343). Catalysed by 6-phosphogluconate dehydrogenase: gnd.
(4) D-Ribulose 5-phosphate <=> D-Xylulose 5-phosphate. Reaction R01529 (rpe), as in step 13 of module M00165.
(5) From the product of step 3: D-Ribulose 5-phosphate <=> D-Ribose 5-phosphate. Reaction R01056 (rpiA), as in step 12 of module M00165.
(6) D-Ribose 5-phosphate + D-Xylulose 5-phosphate <=> Sedoheptulose 7-phosphate + D-Glyceraldehyde 3-phosphate. Reaction R01641 (tkt, QA639_35385, QA639_35390), as in step 11 of module M00165.
(7) Sedoheptulose 7-phosphate + D-Glyceraldehyde 3-phosphate <=> D-Erythrose 4-phosphate + D-Fructose 6-phosphate. Reaction R08575 (QA639_32070), as in step 9 of module M00165.
(8) D-Erythrose 4-phosphate + D-Xylulose 5-phosphate <=> D-Fructose 6-phosphate + D-Glyceraldehyde 3-phosphate. Reaction R01067 (tkt, QA639_35385, QA639_35390), as in step 7 of module M00165.
(9) D-Fructose 6-phosphate <=> alpha-D-Glucose 6-phosphate. alpha-D-Glucose 6-phosphate <=> D-Fructose 6-phosphate (R13199, EC 5.3.1.9). Catalysed by transaldolase / glucose-6-phosphate isomerase: QA639_32070.
(10) alpha-D-Glucose 6-phosphate <=> beta-D-Glucose 6-phosphate (R02739, EC 5.3.1.9). Catalysed by transaldolase / glucose-6-phosphate isomerase: QA639_32070.

[Glycolysis (Embden-Meyerhof pathway), glucose => pyruvate (module M00001, complete in this genome)]
(1) alpha-D-Glucose => alpha-D-Glucose 6-phosphate. Polyphosphate + alpha-D-Glucose <=> Polyphosphate + alpha-D-Glucose 6-phosphate (R02189, EC 2.7.1.63). Catalysed by polyphosphate glucokinase: QA639_20205.
(2) alpha-D-Glucose 6-phosphate <=> D-Fructose 6-phosphate. Reaction R13199 (QA639_32070), as in step 9 of module M00004.
(3) D-Fructose 6-phosphate => D-Fructose 1,6-bisphosphate. ATP + D-Fructose 6-phosphate <=> ADP + D-Fructose 1,6-bisphosphate (R00756, EC 2.7.1.11). Catalysed by ATP-dependent phosphofructokinase / diphosphate-dependent phosphofructokinase: QA639_13970.
(4) D-Fructose 1,6-bisphosphate <=> Glycerone phosphate + D-Glyceraldehyde 3-phosphate. Reaction R01068 (QA639_13975, QA639_36870, fba), as in step 5 of module M00165.
(5) Glycerone phosphate <=> D-Glyceraldehyde 3-phosphate. Reaction R01015 (tpiA), as in step 4 of module M00165.
(6) D-Glyceraldehyde 3-phosphate <=> 3-Phospho-D-glyceroyl phosphate. Reaction R01061 (gap), as in step 3 of module M00165.
(7) 3-Phospho-D-glyceroyl phosphate <=> 3-Phospho-D-glycerate. Reaction R01512 (QA639_36860), as in step 2 of module M00165.
(8) 3-Phospho-D-glycerate <=> 2-Phospho-D-glycerate. 2-Phospho-D-glycerate <=> 3-Phospho-D-glycerate (R01518, EC 5.4.2.11). Catalysed by 2,3-bisphosphoglycerate-dependent phosphoglycerate mutase: QA639_00785.
(9) 2-Phospho-D-glycerate <=> Phosphoenolpyruvate. 2-Phospho-D-glycerate <=> Phosphoenolpyruvate + H2O (R00658, EC 4.2.1.11). Catalysed by enolase 1/2/3: eno (QA639_23550).
(10) Phosphoenolpyruvate => Pyruvate. ATP + Pyruvate <=> ADP + Phosphoenolpyruvate (R00200, EC 2.7.1.40). Catalysed by pyruvate kinase: pyk (QA639_06115), pyk (QA639_17480).

[Citrate cycle (TCA cycle, Krebs cycle) (module M00009, complete in this genome)]
(1) Acetyl-CoA + Oxaloacetate <=> Citrate. Citrate + CoA <=> Acetyl-CoA + H2O + Oxaloacetate (R00351, EC 2.3.3.1). Catalysed by citrate synthase: gltA (QA639_23770), QA639_40720, QA639_40725.
(2) Citrate => Isocitrate. Citrate <=> cis-Aconitate + H2O (R01325, EC 4.2.1.3). Catalysed by aconitate hydratase: acnA (QA639_02040). Then: Isocitrate <=> cis-Aconitate + H2O (R01900, EC 4.2.1.3). Catalysed by aconitate hydratase: acnA. Alternatively: Citrate <=> Isocitrate (R01324, EC 4.2.1.3). Catalysed by aconitate hydratase: acnA.
(3) Isocitrate => 2-Oxoglutarate. Isocitrate + NADP+ <=> Oxalosuccinate + NADPH + H+ (R01899, EC 1.1.1.42). Catalysed by isocitrate dehydrogenase: QA639_28005. Then: Oxalosuccinate <=> 2-Oxoglutarate + CO2 (R00268, EC 1.1.1.42). Catalysed by isocitrate dehydrogenase: QA639_28005. Alternatively: Isocitrate + NADP+ <=> 2-Oxoglutarate + CO2 + NADPH + H+ (R00267, EC 1.1.1.42). Catalysed by isocitrate dehydrogenase: QA639_28005.
(4) 2-Oxoglutarate + Enzyme N6-(lipoyl)lysine => [Dihydrolipoyllysine-residue succinyltransferase] S-succinyldihydrolipoyllysine. 2-Oxoglutarate + Thiamin diphosphate <=> 3-Carboxy-1-hydroxypropyl-ThPP + CO2 (R00621, EC 1.2.4.2). Catalysed by 2-oxoglutarate dehydrogenase E1 component: QA639_02105. Then: 3-Carboxy-1-hydroxypropyl-ThPP + Enzyme N6-(lipoyl)lysine <=> [Dihydrolipoyllysine-residue succinyltransferase] S-succinyldihydrolipoyllysine + Thiamin diphosphate (R03316, EC 1.2.4.2). Catalysed by 2-oxoglutarate dehydrogenase E1 component: QA639_02105. Alternatively: 2-Oxoglutarate + Enzyme N6-(lipoyl)lysine <=> [Dihydrolipoyllysine-residue succinyltransferase] S-succinyldihydrolipoyllysine + CO2 (R01700, EC 1.2.4.2). Catalysed by 2-oxoglutarate dehydrogenase E1 component: QA639_02105.
(5) [Dihydrolipoyllysine-residue succinyltransferase] S-succinyldihydrolipoyllysine => Succinyl-CoA + Enzyme N6-(dihydrolipoyl)lysine. Succinyl-CoA + Enzyme N6-(dihydrolipoyl)lysine <=> CoA + [Dihydrolipoyllysine-residue succinyltransferase] S-succinyldihydrolipoyllysine (R02570, EC 2.3.1.61). Catalysed by 2-oxoglutarate dehydrogenase E2 component (dihydrolipoamide succinyltransferase): odhB (QA639_02110).
(6) Enzyme N6-(dihydrolipoyl)lysine => Enzyme N6-(lipoyl)lysine. Enzyme N6-(dihydrolipoyl)lysine + NAD+ <=> Enzyme N6-(lipoyl)lysine + NADH + H+ (R07618, EC 1.8.1.4). Catalysed by dihydrolipoyl dehydrogenase: lpdA (QA639_02120), lpdA (QA639_23500).
* Alternative to steps 4-5: 2-Oxoglutarate <=> Succinyl-CoA. 2 Reduced ferredoxin + Succinyl-CoA + CO2 + 2 H+ <=> 2 Oxidized ferredoxin + 2-Oxoglutarate + CoA (R01197, EC 1.2.7.11, 1.2.7.3). Catalysed by 2-oxoglutarate/2-oxoacid ferredoxin oxidoreductase subunit alpha: QA639_32030; 2-oxoglutarate/2-oxoacid ferredoxin oxidoreductase subunit beta: QA639_32035.
(7) Succinyl-CoA <=> Succinate. ATP + Succinate + CoA <=> ADP + Orthophosphate + Succinyl-CoA (R00405, EC 6.2.1.5). Catalysed by succinyl-CoA synthetase alpha subunit: sucD (QA639_02100); succinyl-CoA synthetase beta subunit: sucC (QA639_02090).
(8) Succinate <=> Fumarate. Quinone + Succinate <=> Hydroquinone + Fumarate (R02164, EC 1.3.5.1). Catalysed by succinate dehydrogenase flavoprotein subunit: sdhA (QA639_01770); succinate dehydrogenase iron-sulfur subunit: QA639_01765; succinate dehydrogenase cytochrome b subunit: sdhC (QA639_01780); succinate dehydrogenase membrane anchor subunit: sdhD (QA639_01775).
(9) Fumarate <=> (S)-Malate. (S)-Malate <=> Fumarate + H2O (R01082, EC 4.2.1.2). Catalysed by fumarate hydratase, class I: QA639_28240; fumarate hydratase, class II: fumC (QA639_31030).
(10) (S)-Malate <=> Oxaloacetate. (S)-Malate + NAD+ <=> Oxaloacetate + NADH + H+ (R00342, EC 1.1.1.37). Catalysed by malate dehydrogenase: mdh (QA639_02085).

[Glyoxylate cycle (module M00012, complete in this genome)]
(1) Acetyl-CoA + Oxaloacetate <=> Citrate. Reaction R00351 (gltA, QA639_40720, QA639_40725), as in step 1 of module M00009.
(2) Citrate => cis-Aconitate. Reaction R01325 (acnA), as in step 2 of module M00009.
(3) cis-Aconitate => Isocitrate. Reaction R01900 (acnA), as in step 2 of module M00009.
(4) Isocitrate => Glyoxylate. Isocitrate <=> Succinate + Glyoxylate (R00479, EC 4.1.3.1). Catalysed by isocitrate/methylisocitrate lyase: QA639_11720.
(5) Acetyl-CoA + Glyoxylate => (S)-Malate. (S)-Malate + CoA <=> Acetyl-CoA + H2O + Glyoxylate (R00472, EC 2.3.3.9). Catalysed by malate synthase: QA639_38305. Alternatively: L-Malyl-CoA <=> Acetyl-CoA + Glyoxylate (R00473, EC 4.1.3.24). Catalysed by malyl-CoA/(S)-citramalyl-CoA lyase: QA639_24260. Then: L-Malyl-CoA + H2O <=> (S)-Malate + CoA (R10612). No gene is listed for this reaction.
(6) (S)-Malate <=> Oxaloacetate. Reaction R00342 (mdh), as in step 10 of module M00009.

[Glycine cleavage system (module M00621, complete in this genome)]
(1) Glycine + Lipoylprotein <=> [Protein]-S8-aminomethyldihydrolipoyllysine + CO2 (R03425, EC 1.4.4.2). Catalysed by glycine cleavage system P protein (glycine dehydrogenase): gcvP (QA639_28035).
(2) [Protein]-S8-aminomethyldihydrolipoyllysine + Tetrahydrofolate <=> Dihydrolipoylprotein + 5,10-Methylenetetrahydrofolate + Ammonia (R04125, EC 2.1.2.10). Catalysed by glycine cleavage system T protein (aminomethyltransferase): gcvT (QA639_28025).
(3) Dihydrolipoylprotein => Lipoylprotein. Dihydrolipoylprotein + NAD+ <=> Lipoylprotein + NADH + H+ (R03815, EC 1.8.1.4). Catalysed by dihydrolipoyl dehydrogenase: lpdA.
(4) From the substrate of step 2: Glycine + Tetrahydrofolate => Ammonia + 5,10-Methylenetetrahydrofolate. Glycine + Tetrahydrofolate + NAD+ <=> 5,10-Methylenetetrahydrofolate + Ammonia + CO2 + NADH + H+ (R01221, EC 1.4.1.27). Catalysed by glycine cleavage system P protein (glycine dehydrogenase): gcvP; dihydrolipoyl dehydrogenase: lpdA; glycine cleavage system T protein (aminomethyltransferase): gcvT; glycine cleavage system H protein: gcvH (QA639_28030).

[Serine biosynthesis, glycerate-3P => serine (module M00020, complete in this genome)]
(1) 3-Phospho-D-glycerate => 3-Phosphonooxypyruvate. 3-Phospho-D-glycerate + NAD+ <=> 3-Phosphonooxypyruvate + NADH + H+ (R01513, EC 1.1.1.95). Catalysed by D-3-phosphoglycerate dehydrogenase / 2-oxoglutarate reductase: QA639_10890, serA (QA639_11710), QA639_15060, QA639_16645, QA639_22690, QA639_31105, QA639_32555, QA639_36185, serA (QA639_36285).
(2) 3-Phosphonooxypyruvate => O-Phospho-L-serine. O-Phospho-L-serine + 2-Oxoglutarate <=> 3-Phosphonooxypyruvate + L-Glutamate (R04173, EC 2.6.1.52). Catalysed by phosphoserine aminotransferase: QA639_36290.
(3) O-Phospho-L-serine => L-Serine. O-Phospho-L-serine + H2O <=> L-Serine + Orthophosphate (R00582, EC 3.1.3.3). Catalysed by phosphoserine phosphatase: serB (QA639_30955).

[Propanoyl-CoA metabolism, propanoyl-CoA => succinyl-CoA (module M00741, complete in this genome)]
(1) Propanoyl-CoA => (S)-Methylmalonyl-CoA. ATP + Propanoyl-CoA + HCO3- <=> ADP + Orthophosphate + (S)-Methylmalonyl-CoA (R01859, EC 6.4.1.3). Catalysed by propionyl-CoA carboxylase alpha subunit: QA639_25580, QA639_37605; propionyl-CoA carboxylase beta subunit: QA639_25925, QA639_37610; acetyl-CoA/propionyl-CoA/long-chain acyl-CoA carboxylase, biotin carboxylase, biotin carboxyl carrier protein: QA639_33935.
(2) (S)-Methylmalonyl-CoA => (R)-Methylmalonyl-CoA. (R)-Methylmalonyl-CoA <=> (S)-Methylmalonyl-CoA (R02765, EC 5.1.99.1). Catalysed by methylmalonyl-CoA/ethylmalonyl-CoA epimerase: mce (QA639_23985).
(3) (R)-Methylmalonyl-CoA <=> Succinyl-CoA (R00833, EC 5.4.99.2). Catalysed by methylmalonyl-CoA mutase: scpA (QA639_15825), QA639_15835.

[Cysteine biosynthesis, serine => cysteine (module M00021, complete in this genome)]
(1) L-Serine => O-Acetyl-L-serine. L-Serine + Acetyl-CoA <=> O-Acetyl-L-serine + CoA (R00586, EC 2.3.1.30). Catalysed by serine O-acetyltransferase: QA639_10240, cysE (QA639_27195), QA639_36655.
(2) O-Acetyl-L-serine + Hydrogen sulfide => L-Cysteine. O-Acetyl-L-serine + Hydrogen sulfide <=> L-Cysteine + Acetate (R00897, EC 2.5.1.47). Catalysed by cysteine synthase: cysK (QA639_22335), QA639_23265.

[CAM (Crassulacean acid metabolism), light (module M00169, complete in this genome)]
(1) (S)-Malate <=> Pyruvate + CO2. (S)-Malate + NADP+ <=> Pyruvate + CO2 + NADPH + H+ (R00216, EC 1.1.1.40). Catalysed by malate dehydrogenase (oxaloacetate-decarboxylating)(NADP+): QA639_19830.
(2) Pyruvate => Phosphoenolpyruvate. ATP + Pyruvate + Orthophosphate <=> AMP + Phosphoenolpyruvate + Diphosphate (R00206, EC 2.7.9.1). Catalysed by pyruvate, orthophosphate dikinase: ppdK (QA639_31790).

[Ethylmalonyl pathway (module M00373, partly present)]
(1) Acetyl-CoA <=> Acetoacetyl-CoA. 2 Acetyl-CoA <=> CoA + Acetoacetyl-CoA (R00238, EC 2.3.1.9). Catalysed by acetyl-CoA C-acetyltransferase: QA639_08235, QA639_10990, QA639_15145, QA639_18680, QA639_18775, QA639_25850, QA639_30600, QA639_36280, QA639_38945, QA639_39290, QA639_39605, QA639_41030.
(2) Acetoacetyl-CoA <=> (R)-3-Hydroxybutanoyl-CoA. (R)-3-Hydroxybutanoyl-CoA + NADP+ <=> Acetoacetyl-CoA + NADPH + H+ (R01977, EC 1.1.1.36). Catalysed by acetoacetyl-CoA reductase: phbB (QA639_33205), phbB (QA639_37280), phbB (QA639_41025).
(3) (R)-3-Hydroxybutanoyl-CoA <=> Crotonoyl-CoA. (R)-3-Hydroxybutanoyl-CoA <=> Crotonoyl-CoA + H2O (R03027, EC 4.2.1.55). Catalysed by 3-hydroxybutyryl-CoA dehydratase: QA639_15645.
(4) Crotonoyl-CoA => (2S)-Ethylmalonyl-CoA. Reaction R09291. No gene is listed for this step.
(5) (2S)-Ethylmalonyl-CoA <=> (2R)-Ethylmalonyl-CoA (R09979, EC 5.1.99.1). Catalysed by methylmalonyl-CoA/ethylmalonyl-CoA epimerase: mce.
(6) (2R)-Ethylmalonyl-CoA => (2S)-Methylsuccinyl-CoA. Reaction R09292. No gene is listed for this step.
(7) (2S)-Methylsuccinyl-CoA => 2-Methylfumaryl-CoA. Reaction R09293. No gene is listed for this step.
(8) 2-Methylfumaryl-CoA <=> L-erythro-3-Methylmalyl-CoA. Reaction R05076. No gene is listed for this step.
(9) L-erythro-3-Methylmalyl-CoA <=> Propanoyl-CoA + Glyoxylate. Propanoyl-CoA + Glyoxylate <=> L-erythro-3-Methylmalyl-CoA (R00934, EC 4.1.3.24). Catalysed by malyl-CoA/(S)-citramalyl-CoA lyase: QA639_24260.
(10) Glyoxylate <=> L-Malyl-CoA. Reaction R00473 (QA639_24260), as in step 5 of module M00012.
(11) L-Malyl-CoA => (S)-Malate. Reaction R10612. No gene is listed for this step.
(12) From the product of step 9: Propanoyl-CoA => (S)-Methylmalonyl-CoA. Reaction R01859 (QA639_25580, QA639_37605, QA639_25925, QA639_37610, QA639_33935), as in step 1 of module M00741.
(13) (S)-Methylmalonyl-CoA => (R)-Methylmalonyl-CoA. Reaction R02765 (mce), as in step 2 of module M00741.
(14) (R)-Methylmalonyl-CoA => Succinyl-CoA. Reaction R00833 (scpA, QA639_15835), as in step 3 of module M00741.

[Reductive citrate cycle (Arnon-Buchanan cycle) (module M00173, partly present)]
(1) Acetyl-CoA <=> Pyruvate. 2 Reduced ferredoxin + Acetyl-CoA + CO2 + 2 H+ <=> 2 Oxidized ferredoxin + Pyruvate + CoA (R01196, EC 1.2.7.11). Catalysed by 2-oxoglutarate/2-oxoacid ferredoxin oxidoreductase subunit alpha: QA639_32030; 2-oxoglutarate/2-oxoacid ferredoxin oxidoreductase subunit beta: QA639_32035.
(2) Pyruvate => Phosphoenolpyruvate. Reaction R00206 (ppdK), as in step 2 of module M00169.
(3) Phosphoenolpyruvate => Oxaloacetate. Orthophosphate + Oxaloacetate <=> H2O + Phosphoenolpyruvate + CO2 (R00345, EC 4.1.1.31). Catalysed by phosphoenolpyruvate carboxylase: ppc (QA639_15240).
(4) Oxaloacetate <=> (S)-Malate. Reaction R00342 (mdh), as in step 10 of module M00009.
(5) (S)-Malate <=> Fumarate. Reaction R01082 (QA639_28240, fumC), as in step 9 of module M00009.
(6) Fumarate <=> Succinate. Reaction R02164 (sdhA, QA639_01765, sdhC, sdhD), as in step 8 of module M00009.
(7) Succinate <=> Succinyl-CoA. Reaction R00405 (sucD, sucC), as in step 7 of module M00009.
(8) Succinyl-CoA <=> 2-Oxoglutarate. Reaction R01197 (QA639_32030, QA639_32035), as in the alternative to steps 4-5 of module M00009.
(9) 2-Oxoglutarate <=> Isocitrate. Reaction R00267 (QA639_28005), as in step 3 of module M00009.
(10) Isocitrate => cis-Aconitate. Reaction R01900 (acnA), as in step 2 of module M00009.
(11) cis-Aconitate => Citrate. Reaction R01325 (acnA), as in step 2 of module M00009.
(12) Citrate => (3S)-Citryl-CoA. Reaction R01322. No gene is listed for this step.
(13) (3S)-Citryl-CoA => Oxaloacetate + Acetyl-CoA. Reaction R00354. No gene is listed for this step.

[Formaldehyde assimilation, serine pathway (module M00346, partly present)]
(1) Glycine => L-Serine. 5,10-Methylenetetrahydrofolate + Glycine + H2O <=> Tetrahydrofolate + L-Serine (R00945, EC 2.1.2.1). Catalysed by glycine hydroxymethyltransferase: glyA (QA639_23705), glyA (QA639_24615).
(2) L-Serine => Hydroxypyruvate. L-Serine + Glyoxylate <=> Hydroxypyruvate + Glycine (R00588, EC 2.6.1.45). Catalysed by alanine-glyoxylate transaminase / serine-glyoxylate transaminase / serine-pyruvate transaminase: QA639_02470, QA639_29715, QA639_29725.
(3) Hydroxypyruvate => D-Glycerate. Reaction R01388. No gene is listed for this step.
(4) D-Glycerate => 2-Phospho-D-glycerate. D-Glycerate + ATP <=> 2-Phospho-D-glycerate + ADP (R08572, EC 2.7.1.165). Catalysed by glycerate 2-kinase: QA639_17485, QA639_39355.
(5) 2-Phospho-D-glycerate <=> Phosphoenolpyruvate. Reaction R00658 (eno), as in step 9 of module M00001.
(6) Phosphoenolpyruvate => Oxaloacetate. Reaction R00345 (ppc), as in step 3 of module M00173.
(7) Oxaloacetate <=> (S)-Malate. Reaction R00342 (mdh), as in step 10 of module M00009.
(8) (S)-Malate => L-Malyl-CoA. Reaction R01256. No gene is listed for this step.
(9) L-Malyl-CoA <=> Glyoxylate. Reaction R00473 (QA639_24260), as in step 5 of module M00012.
(10) Glyoxylate => Glycine. Reaction R00588 (QA639_02470, QA639_29715, QA639_29725), as in step 2 of module M00346.

[Photorespiration (module M00532, partly present)]
(1) D-Ribulose 1,5-bisphosphate => 2-Phosphoglycolate + 3-Phospho-D-glycerate. D-Ribulose 1,5-bisphosphate + Oxygen <=> 3-Phospho-D-glycerate + 2-Phosphoglycolate (R03140, EC 4.1.1.39). Catalysed by ribulose-bisphosphate carboxylase large chain: QA639_16800; ribulose-bisphosphate carboxylase small chain: QA639_16805.
(2) 2-Phosphoglycolate => Glycolate. Reaction R01334. No gene is listed for this step.
(3) Glycolate + Oxygen => Glyoxylate + Hydrogen peroxide. Reaction R00475. No gene is listed for this step.
(4) Hydrogen peroxide => Oxygen. 2 Hydrogen peroxide <=> Oxygen + 2 H2O (R00009, EC 1.11.1.6). Catalysed by catalase: QA639_10405.
(5) From the product of step 3: Glyoxylate + L-Glutamate => 2-Oxoglutarate + Glycine. Glycine + 2-Oxoglutarate <=> Glyoxylate + L-Glutamate (R00372, EC 2.6.1.44). Catalysed by alanine-glyoxylate transaminase / serine-glyoxylate transaminase / serine-pyruvate transaminase: QA639_02470, QA639_29715, QA639_29725.
* Alternative to step 5: Glyoxylate => Glycine. L-Alanine + Glyoxylate <=> Pyruvate + Glycine (R00369, EC 2.6.1.44). Catalysed by alanine-glyoxylate transaminase / serine-glyoxylate transaminase / serine-pyruvate transaminase: QA639_02470, QA639_29715, QA639_29725.
(6) Glycine => L-Serine. Reaction R00945 (glyA), as in step 1 of module M00346.
(7) L-Serine + Glyoxylate => Hydroxypyruvate + Glycine. Reaction R00588 (QA639_02470, QA639_29715, QA639_29725), as in step 2 of module M00346.
(8) Hydroxypyruvate => D-Glycerate. Reaction R01388 or R01392. No gene is listed for this step.
(9) D-Glycerate => 3-Phospho-D-glycerate. Reaction R01514. No gene is listed for this step.
(10) From the product of step 7: Glycine => Ammonia. Reaction R01221 (gcvP, lpdA, gcvT, gcvH), as in step 4 of module M00621.

[Semi-phosphorylative Entner-Doudoroff pathway, gluconate => glycerate-3P (module M00308, partly present)]
(1) D-Gluconic acid => 2-Dehydro-3-deoxy-D-gluconate. Reaction R01538. No gene is listed for this step.
(2) 2-Dehydro-3-deoxy-D-gluconate => 2-Dehydro-3-deoxy-6-phospho-D-gluconate. ATP + 2-Dehydro-3-deoxy-D-gluconate <=> ADP + 2-Dehydro-3-deoxy-6-phospho-D-gluconate (R01541, EC 2.7.1.45). Catalysed by 2-dehydro-3-deoxygluconokinase: QA639_18670.
(3) 2-Dehydro-3-deoxy-6-phospho-D-gluconate <=> D-Glyceraldehyde 3-phosphate + Pyruvate (R05605, EC 4.1.2.14). Catalysed by 2-dehydro-3-deoxyphosphogluconate aldolase / (4S)-4-hydroxy-2-oxoglutarate aldolase: eda (QA639_18675).
(4) D-Glyceraldehyde 3-phosphate <=> 3-Phospho-D-glyceroyl phosphate. Reaction R01061 (gap), as in step 3 of module M00165.
(5) 3-Phospho-D-glyceroyl phosphate <=> 3-Phospho-D-glycerate. Reaction R01512 (QA639_36860), as in step 2 of module M00165.

[Further reactions]
* Acetyl-CoA => Malonyl-CoA. ATP + Acetyl-CoA + HCO3- <=> ADP + Orthophosphate + Malonyl-CoA (R00742, EC 6.4.1.2). Catalysed by acetyl-CoA carboxylase, biotin carboxylase subunit: accC (QA639_20430); acetyl-CoA carboxylase carboxyl transferase subunit alpha: QA639_40770; acetyl-CoA carboxylase carboxyl transferase subunit beta: accD (QA639_00440); acetyl-CoA carboxylase biotin carboxyl carrier protein: accB (QA639_20435); acetyl-CoA/propionyl-CoA/long-chain acyl-CoA carboxylase, biotin carboxylase, biotin carboxyl carrier protein: QA639_33935.
* 3-Hydroxypropionyl-CoA => Propenoyl-CoA. 3-Hydroxypropionyl-CoA <=> Propenoyl-CoA + H2O (R03045, EC 4.2.1.17). Catalysed by 3-hydroxyacyl-CoA dehydrogenase / enoyl-CoA hydratase / 3-hydroxybutyryl-CoA epimerase: QA639_10995, QA639_38940.
* (3S)-Citramalyl-CoA <=> Acetyl-CoA + Pyruvate (R00237, EC 4.1.3.25). Catalysed by malyl-CoA/(S)-citramalyl-CoA lyase: QA639_24260.
* 4-Hydroxybutyryl-CoA <=> Crotonoyl-CoA. 4-Hydroxybutyryl-CoA <=> Crotonoyl-CoA + H2O (R10782, EC 4.2.1.120). Catalysed by 4-hydroxybutyryl-CoA dehydratase / vinylacetyl-CoA-Delta-isomerase: QA639_08730.
* Crotonoyl-CoA <=> (S)-3-Hydroxybutanoyl-CoA. (S)-3-Hydroxybutanoyl-CoA <=> Crotonoyl-CoA + H2O (R03026, EC 4.2.1.150, 4.2.1.17). Catalysed by short-chain-enoyl-CoA hydratase: QA639_18020, QA639_23085; 3-hydroxyacyl-CoA dehydrogenase / enoyl-CoA hydratase / 3-hydroxybutyryl-CoA epimerase: QA639_10995, QA639_38940.
* (S)-3-Hydroxybutanoyl-CoA <=> Acetoacetyl-CoA. (S)-3-Hydroxybutanoyl-CoA + NAD+ <=> Acetoacetyl-CoA + NADH + H+ (R01975, EC 1.1.1.35). Catalysed by 3-hydroxyacyl-CoA dehydrogenase / enoyl-CoA hydratase / 3-hydroxybutyryl-CoA epimerase: QA639_10995, QA639_38940; 3-hydroxyacyl-CoA dehydrogenase: QA639_39300.
* (S)-Malate <=> Pyruvate. (S)-Malate + NAD+ <=> Pyruvate + CO2 + NADH + H+ (R00214, EC 1.1.1.38). Catalysed by malate dehydrogenase (oxaloacetate-decarboxylating): QA639_29260.
* Acetate <=> Acetyl phosphate. ATP + Acetate <=> ADP + Acetyl phosphate (R00315, EC 2.7.2.1). Catalysed by acetate kinase: QA639_23075.
* Acetate => Acetyl-CoA. ATP + Acetate + CoA <=> AMP + Diphosphate + Acetyl-CoA (R00235, EC 6.2.1.1). Catalysed by acetyl-CoA synthetase: acs (QA639_01385), QA639_07855, QA639_18850, QA639_37560.
* 10-Formyltetrahydrofolate => 5,10-Methenyltetrahydrofolate. 5,10-Methenyltetrahydrofolate + H2O <=> 10-Formyltetrahydrofolate + H+ (R01655, EC 3.5.4.9). Catalysed by methylenetetrahydrofolate dehydrogenase (NADP+) / methenyltetrahydrofolate cyclohydrolase: folD (QA639_01530), QA639_25765.
* 5,10-Methenyltetrahydrofolate => 5,10-Methylenetetrahydrofolate. 5,10-Methylenetetrahydrofolate + NADP+ <=> 5,10-Methenyltetrahydrofolate + NADPH (R01220, EC 1.5.1.5). Catalysed by methylenetetrahydrofolate dehydrogenase (NADP+) / methenyltetrahydrofolate cyclohydrolase: folD, QA639_25765.
* 5,10-Methylenetetrahydrofolate => 5-Methyltetrahydrofolate. 5-Methyltetrahydrofolate + NAD+ <=> 5,10-Methylenetetrahydrofolate + NADH + H+ (R07168, EC 1.5.1.54). Catalysed by methylenetetrahydrofolate reductase (NADH): metF (QA639_38695).
* 3-Oxopropanoate => Acetyl-CoA. 3-Oxopropanoate + CoA + NAD+ <=> Acetyl-CoA + CO2 + NADH + H+ (R00705, EC 1.2.1.18, 1.2.1.27). Catalysed by malonate-semialdehyde dehydrogenase (acetylating) / methylmalonate-semialdehyde dehydrogenase: QA639_18830.
* 3-Oxopropanoate => Acetyl-CoA. 3-Oxopropanoate + CoA + NADP+ <=> Acetyl-CoA + CO2 + NADPH + H+ (R00706, EC 1.2.1.18). Catalysed by malonate-semialdehyde dehydrogenase (acetylating) / methylmalonate-semialdehyde dehydrogenase: QA639_18830.
* Oxaloacetate => Phosphoenolpyruvate. ATP + Oxaloacetate <=> ADP + Phosphoenolpyruvate + CO2 (R00341, EC 4.1.1.49). Catalysed by phosphoenolpyruvate carboxykinase (ATP): QA639_03995.
* D-Ribose 5-phosphate <=> 5-Phospho-alpha-D-ribose 1-diphosphate. ATP + D-Ribose 5-phosphate <=> AMP + 5-Phospho-alpha-D-ribose 1-diphosphate (R01049, EC 2.7.6.1). Catalysed by ribose-phosphate pyrophosphokinase: QA639_07690.
* (Z)-But-2-ene-1,2,3-tricarboxylate <=> (2S,3R)-3-Hydroxybutane-1,2,3-tricarboxylate. (2S,3R)-3-Hydroxybutane-1,2,3-tricarboxylate <=> (Z)-But-2-ene-1,2,3-tricarboxylate + H2O (R04425, EC 4.2.1.99). Catalysed by aconitate hydratase A / 2-methylisocitrate dehydratase: acnA.
* Pyruvate => Acetyl-CoA. Pyruvate + CoA + NAD+ <=> Acetyl-CoA + CO2 + NADH + H+ (R00209, EC 1.2.1.104). Catalysed by pyruvate dehydrogenase E1 component subunit alpha: pdhA (QA639_23530); pyruvate dehydrogenase E1 component subunit beta: QA639_23525; pyruvate dehydrogenase E1 component: QA639_14625; dihydrolipoyl dehydrogenase: lpdA; pyruvate dehydrogenase E2 component (dihydrolipoyllysine-residue acetyltransferase): QA639_23515.
* Crotonoyl-CoA => Butanoyl-CoA. Butanoyl-CoA + NAD+ <=> Crotonoyl-CoA + NADH + H+ (R01171, EC 1.3.1.44). Catalysed by enoyl-[acyl-carrier protein] reductase / trans-2-enoyl-CoA reductase (NAD+): QA639_00280.
* (S)-3-Hydroxybutanoyl-CoA <=> Acetoacetyl-CoA. (S)-3-Hydroxybutanoyl-CoA + NADP+ <=> Acetoacetyl-CoA + NADPH + H+ (R01976, EC 1.1.1.157). Catalysed by 3-hydroxybutyryl-CoA dehydrogenase: QA639_05310, QA639_22400.
* 2-Oxoglutarate => Succinyl-CoA. 2-Oxoglutarate + CoA + NAD+ <=> Succinyl-CoA + CO2 + NADH + H+ (R08549, EC 1.2.1.105). Catalysed by 2-oxoglutarate dehydrogenase E1 component: QA639_02105; dihydrolipoyl dehydrogenase: lpdA; 2-oxoglutarate dehydrogenase E2 component (dihydrolipoamide succinyltransferase): odhB.
* alpha-D-Glucose 6-phosphate <=> beta-D-Fructose 6-phosphate (R02740, EC 5.3.1.9). Catalysed by transaldolase / glucose-6-phosphate isomerase: QA639_32070.
* L-Serine => Ammonia + Pyruvate. L-Serine <=> Pyruvate + Ammonia (R00220, EC 4.3.1.19). Catalysed by threonine dehydratase: QA639_29100, QA639_30940, ilvA (QA639_32610), QA639_41580.
* Ammonia => Carbamoyl phosphate. ATP + Ammonia + HCO3- <=> ADP + Carbamoyl phosphate + H2O (R00150, EC 2.7.2.2). Catalysed by carbamate kinase: arcC (QA639_10165).
* Formate => CO2. Formate + NAD+ <=> H+ + CO2 + NADH (R00519, EC 1.17.1.9). Catalysed by formate dehydrogenase major subunit: QA639_13000, fdhF (QA639_16415), QA639_17655, fdhF (QA639_30655); formate dehydrogenase iron-sulfur subunit: fdh3B (QA639_13360), QA639_16420, fdh3B (QA639_17660); formate dehydrogenase subunit delta: QA639_16405; formate dehydrogenase subunit gamma: QA639_13365, QA639_16425, QA639_17665; formate dehydrogenase beta subunit: QA639_30660.
* D-Gluconic acid => 6-Phospho-D-gluconate. ATP + D-Gluconic acid <=> ADP + 6-Phospho-D-gluconate (R01737, EC 2.7.1.12). Catalysed by gluconokinase: QA639_32090.
* Formaldehyde => Formate. S-Formylglutathione + H2O <=> Formate + Glutathione (R00527, EC 3.1.2.12). Catalysed by S-formylglutathione hydrolase: fghA (QA639_30360).
* Formaldehyde => Formate. Glutathione + Formaldehyde <=> S-(Hydroxymethyl)glutathione (R06982, EC 4.4.1.22). Catalysed by S-(hydroxymethyl)glutathione synthase: gfa (QA639_30320).
* Formaldehyde => Formate. S-(Hydroxymethyl)glutathione + NAD+ <=> S-Formylglutathione + NADH + H+ (R06983, EC 1.1.1.284). Catalysed by S-(hydroxymethyl)glutathione dehydrogenase / alcohol dehydrogenase: QA639_16590, QA639_30325, QA639_39640.
* Formamide => Formate + Ammonia. Formamide + H2O <=> Formate + Ammonia (R00524, EC 3.5.1.49). Catalysed by formamidase: QA639_13935, QA639_17045.
* D-Glucono-1,5-lactone => D-Gluconic acid. D-Glucono-1,5-lactone + H2O <=> D-Gluconic acid (R01519, EC 3.1.1.17). Catalysed by gluconolactonase: QA639_10430, QA639_10980, QA639_11415, QA639_14550, QA639_14635, QA639_15245, QA639_17830.

[Modules complete in this genome]
* Serine biosynthesis, glycerate-3P => serine (M00020)
* Cysteine biosynthesis, serine => cysteine (M00021)
* Citrate cycle, first carbon oxidation, oxaloacetate => 2-oxoglutarate (M00010)
* Citrate cycle, second carbon oxidation, 2-oxoglutarate => oxaloacetate (M00011)
* Glyoxylate cycle (M00012)
* Glycolysis, core module involving three-carbon compounds (M00002)
* Pentose phosphate pathway (Pentose phosphate cycle) (M00004)
* PRPP biosynthesis, ribose-5P => PRPP (M00005)
* Pentose phosphate pathway, oxidative phase, glucose-6P => ribulose-5P (M00006)
* Glycolysis (Embden-Meyerhof pathway), glucose => pyruvate (M00001)
* Pentose phosphate pathway, non-oxidative phase, fructose-6P => ribose-5P (M00007)
* Citrate cycle (TCA cycle, Krebs cycle) (M00009)
* Propanoyl-CoA metabolism, propanoyl-CoA => succinyl-CoA (M00741)
* Glycine cleavage system (M00621)
* CAM (Crassulacean acid metabolism), dark (M00168)
* Pyruvate oxidation, pyruvate => acetyl-CoA (M00307)
* Reductive pentose phosphate cycle (Calvin cycle) (M00165)
* CAM (Crassulacean acid metabolism), light (M00169)
